Cardiolipin Biosynthesis CL(a-13:0/i-19:0/i-19:0/i-21:0) (SMP0047761, PW048667)

Organism: Homo sapiens
Category: Disease

Summary:
Cardiolipin (CL) is an important component of the inner mitochondrial membrane where it constitutes about 20% of the total lipid composition. It is essential for the optimal function of numerous enzymes that are involved in mitochondrial energy metabolism. (Wikipedia) Cardiolipin biosynthesis occurs mainly in the mitochondria, but there also exists an alternative synthesis route for CDP-diacylglycerol that takes place in the endoplasmic reticulum. This second route may supplement this pathway. All membrane-localized enzymes are coloured dark green in the image. First, dihydroxyacetone phosphate (or glycerone phosphate) from glycolysis is used by the cytosolic enzyme glycerol-3-phosphate dehydrogenase [NAD(+)] to synthesize sn-glycerol 3-phosphate. Second, the mitochondrial outer membrane enzyme glycerol-3-phosphate acyltransferase esterifies an acyl-group to the sn-1 position of sn-glycerol 3-phosphate to form 1-acyl-sn-glycerol 3-phosphate (lysophosphatidic acid or LPA). Third, the enzyme 1-acyl-sn-glycerol-3-phosphate acyltransferase converts LPA into phosphatidic acid (PA or 1,2-diacyl-sn-glycerol 3-phosphate) by esterifying an acyl-group to the sn-2 position of the glycerol backbone. PA is then transferred to the inner mitochondrial membrane to continue cardiolipin synthesis. Fourth, magnesium-dependent phosphatidate cytidylyltransferase catalyzes the conversion of PA into CDP-diacylglycerol. Fifth, CDP-diacylglycerol--glycerol-3-phosphate 3-phosphatidyltransferase synthesizes phosphatidylglycerophosphate (PGP). Sixth, phosphatidylglycerophosphatase and protein-tyrosine phosphatase dephosphorylates PGP to form phosphatidylglycerol (PG). Last, cardiolipin synthase catalyzes the synthesis of cardiolipin by transferring a phosphatidyl group from a second CDP-diacylglycerol to PG. It requires a divalent metal cation cofactor. Newly synthesized cardiolipins undergo remodeling, a process carried out by the enzyme tafazzin. A mutated tafazzin gene disrupts this post-synthetic remodeling and causes Barth syndrome (BTHS), an X-linked human disease (PMID: 16973164). BTHS patients seem to lack acyl specificity and consequently, many potential cardiolipin species can exist (PMID: 16226238).

Steps:
1. NADH + Dihydroxyacetone phosphate + Hydrogen Ion => NAD + Glycerol 3-phosphate; enzyme: Glycerol-3-phosphate dehydrogenase [NAD(+)], cytoplasmic (GPD1)
2. Anteisotridecanoyl-CoA + Glycerol 3-phosphate => Coenzyme A + LPA(a-13:0/0:0); enzyme: Glycerol-3-phosphate acyltransferase 1, mitochondrial (GPAM)
3. LPA(a-13:0/0:0) + Isononadecanoyl-CoA => Coenzyme A + PA(a-13:0/i-19:0); enzyme: 1-acyl-sn-glycerol-3-phosphate acyltransferase epsilon (AGPAT5)
4. Cytidine triphosphate + PA(a-13:0/i-19:0) => CDP-DG(a-13:0/i-19:0) + Pyrophosphate; enzyme: Phosphatidate cytidylyltransferase 2 (CDS2); EC 2.7.7.41
5. CDP-DG(a-13:0/i-19:0) + Glycerol 3-phosphate => Cytidine monophosphate + PGP(a-13:0/i-19:0); enzyme: CDP-diacylglycerol--glycerol-3-phosphate 3-phosphatidyltransferase, mitochondrial (PGS1); EC 2.7.8.5
6. Water + PGP(a-13:0/i-19:0) => PG(a-13:0/i-19:0) + Phosphate; enzyme: Phosphatidylglycerophosphatase and protein-tyrosine phosphatase 1 (PTPMT1)
7. PG(a-13:0/i-19:0) + CDP-DG(i-19:0/i-21:0) => Cytidine monophosphate + CL(a-13:0/i-19:0/i-19:0/i-21:0); enzyme: Cardiolipin synthase (CRLS1)

Linked pathways:
Glycolysis via Dihydroxyacetone phosphate

Proteins:
Phosphatidate cytidylyltransferase 2 (CDS2, O95674); Cardiolipin synthase (CRLS1, Q9UJA2); CDP-diacylglycerol--glycerol-3-phosphate 3-phosphatidyltransferase, mitochondrial (PGS1, Q32NB8); Glycerol-3-phosphate acyltransferase 1, mitochondrial (GPAM, Q9HCL2); Glycerol-3-phosphate dehydrogenase [NAD(+)], cytoplasmic (GPD1, P21695); Phosphatidylglycerophosphatase and protein-tyrosine phosphatase 1 (PTPMT1, Q8WUK0); 1-acyl-sn-glycerol-3-phosphate acyltransferase epsilon (AGPAT5, Q9NUQ2)

Metabolites:
Anteisotridecanoyl-CoA; CDP-DG(a-13:0/i-19:0); CDP-DG(i-19:0/i-21:0); CL(a-13:0/i-19:0/i-19:0/i-21:0); Coenzyme A; Cytidine monophosphate; Cytidine triphosphate; Dihydroxyacetone phosphate; Glycerol 3-phosphate; Hydrogen Ion; Isononadecanoyl-CoA; LPA(a-13:0/0:0); NAD; NADH; PA(a-13:0/i-19:0); PG(a-13:0/i-19:0); PGP(a-13:0/i-19:0); Phosphate; Pyrophosphate; Water

References:
PMID 16678169, PMID 21173190, PMID 22409430, PMID 18238778, PMID 16460752, PMID 24549054, PMID 7772607, PMID 14702039, PMID 17974005